Citric acid cycle in Escherichia coli KTE131
Subsystem of AGORA2 Escherichia coli KTE131, a genome-scale metabolic model of Escherichia coli KTE131, version 2.01. It holds 26 reactions and 47 genes.

1. aconitase (half-reaction A, Citrate hydro-lyase) (ACONTa), EC 4.2.1.3
   Citrate ⇌ cis-Aconitate + H2O  (cytosol)
   Genes: WIU_RS22185 or (WIU_RS16455 and WIU_RS16455)
   MetaNetX MNXR443

2. aconitase (half-reaction B, Isocitrate hydro-lyase) (ACONTb), EC 4.2.1.3
   cis-Aconitate + H2O ⇌ Isocitrate  (cytosol)
   Genes: WIU_RS22185 or (WIU_RS16455 and WIU_RS16455)
   MetaNetX MNXR30609

3. isocitrate dehydrogenase NAD irreversible (ICDHxi)
   Isocitrate + NAD+ → 2-Oxoglutarate + CO2 + NADH  (cytosol)

4. 2-oxoglutarate dehydrogenase (r0163c), EC 1.2.4.2
   2-Oxoglutarate + H+ + Thiamine diphosphate → 3-Carboxy-1-hydroxypropyl-ThPP + CO2  (cytosol)
   Genes: 1169385.3.164_13.peg or 1169385.3.4291_11.peg or 1169385.3.4292_12.peg or 1169385.3.4293_13.peg or 1169385.3.796_11.peg or 1169385.3.797_12.peg
   MetaNetX MNXR70375

5. 3-Carboxy-1-hydroxypropyl-ThPP:lipoamide (3CARLPDH), EC 1.2.4.2
   3-Carboxy-1-hydroxypropyl-ThPP + lipoamide ⇌ S-Succinyldihydrolipoamide + Thiamine diphosphate  (cytosol)
   Genes: 1169385.3.164_13.peg or 1169385.3.4291_11.peg or 1169385.3.4292_12.peg or 1169385.3.4293_13.peg or 1169385.3.796_11.peg or 1169385.3.797_12.peg
   MetaNetX MNXR79613

6. Isocitrate Dehydrogenase (NADP) (ICDHy), EC 1.1.1.42
   Isocitrate + NADP+ → 2-Oxoglutarate + CO2 + NADPH  (cytosol)
   Genes: 1169385.3.1194_7.peg or 1169385.3.1251_7.peg or 1169385.3.1252_7.peg

7. Isocitrate lyase (ICL), EC 4.1.3.1
   Isocitrate → glyoxylate + Succinate  (cytosol)
   Genes: 1169385.3.4239_41.peg
   MetaNetX MNXR31733

8. succinate dehydrogenase (SUCD1i)
   FAD + Succinate → FADH2 + Fumarate  (cytosol)

9. fumarate reductase (FRD2), EC 1.3.99.1
   Fumarate + Menaquinol 8 → Menaquinone 8 + Succinate  (cytosol)
   Genes: 1169385.3.4414_26.peg or 1169385.3.4415_24.peg
   MetaNetX MNXR26704

10. Malate dehydrogenase (menaquinone 8 as acceptor) (MDH3), EC 1.1.5.4
   L-malate + Menaquinone 8 → Menaquinol 8 + Oxaloacetate  (cytosol)
   Genes: 1169385.3.2336_40.peg
   MetaNetX MNXR26688

11. Malate Dehydrogenase (MDH), EC 1.1.1.299, 1.1.1.37
   L-malate + NAD+ ⇌ H+ + NADH + Oxaloacetate  (cytosol)
   Genes: 1169385.3.3164_38.peg or 1169385.3.3392_38.peg or 1169385.3.4297_38.peg or 1169385.3.869_38.peg
   Rhea 21435; KEGG R00342; MetaNetX MNXR101439

12. ITP oxaloacetate carboxy lyase adding ITP phosphoenolpyruvate forming, irreversible (OAACLi)
   ITP(3-) + Oxaloacetate → CO2 + IDP(3-) + Phosphoenolpyruvate  (cytosol)
   Genes: WIU_RS04910

13. Oxaloacetate synthase, reversible (OAASr), EC 2.3.3.1, 2.3.3.3, 4.1.3.7
   Citrate + CoA + H+ ⇌ Acetyl-CoA + H2O + Oxaloacetate  (cytosol)
   Genes: 1169385.3.790.peg
   MetaNetX MNXR1298

14. phosphoenolpyruvate carboxykinase (PPCK), EC 4.1.1.49
   ATP + Oxaloacetate → ADP + CO2 + Phosphoenolpyruvate  (cytosol)
   Genes: WIU_RS06110

15. succinate dehydrogenase (irreversible) (menaquinone8) (SUCDimq)
   Menaquinone 8 + Succinate → Fumarate + Menaquinol 8  (cytosol)
   Genes: 1169385.3.792_29.peg or 1169385.3.793_33.peg

16. fumarate reductase (FRD3), EC 1.3.99.1
   2-Demethylmenaquinol 8 + Fumarate → 2-Demethylmenaquinone 8 + Succinate  (cytosol)
   Genes: 1169385.3.4414_26.peg or 1169385.3.4415_24.peg
   MetaNetX MNXR69006

17. succinate dehydrogenase (irreversible) (SUCDi), EC 1.3.5.2
   Ubiquinone-8 + Succinate → Fumarate + Ubiquinol-8  (cytosol)
   Genes: 1169385.3.792_29.peg or 1169385.3.793_33.peg
   MetaNetX MNXR69008

18. fumarate reductase (FRD7), EC 1.3.99.1
   Fumarate + Ubiquinol-8 → Ubiquinone-8 + Succinate  (cytosol)

19. succinyl-CoA synthetase (ADP-forming) (SUCOAS), EC 6.2.1.5
   ATP + CoA + Succinate ⇌ ADP + phosphate + Succinyl-CoA  (cytosol)
   Genes: 1169385.3.4294_21.peg or 1169385.3.4295_20.peg or 1169385.3.798_21.peg or 1169385.3.799_20.peg
   MetaNetX MNXR4958

20. succinyl-CoA:enzyme N6-(dihydrolipoyl)lysine S-succinyltransferase, irreversible (r0556ci)
   dihydrolipoamide + Succinyl-CoA → S-Succinyldihydrolipoamide + CoA  (cytosol)
   Genes: 1169385.3.164_13.peg or 1169385.3.4291_11.peg or 1169385.3.4292_12.peg or 1169385.3.4293_13.peg or 1169385.3.796_11.peg or 1169385.3.797_12.peg

21. Fumarase (FUM), EC 4.2.1.2
   Fumarate + H2O ⇌ L-malate  (cytosol)
   Genes: 1169385.3.1626_36.peg or 1169385.3.1627_34.peg or 1169385.3.4381_34.peg or 1169385.3.4400_36.peg
   Rhea 12463; KEGG R01082; MetaNetX MNXR99705

22. (S)-Malate:FAD oxidoreductase, irreversible (MALFADOi)
   FAD + L-malate → FADH2 + Oxaloacetate  (cytosol)
   Genes: WP_000758049.1 or WIU_RS11990

23. Malate dehydrogenase (ubiquinone 8 as acceptor) (MDH2), EC 1.1.5.4
   L-malate + Ubiquinone-8 → Oxaloacetate + Ubiquinol-8  (cytosol)
   Genes: 1169385.3.2336_40.peg
   MetaNetX MNXR69427

24. malic enzyme (NAD) (ME1), EC 1.1.1.38
   L-malate + NAD+ → CO2 + NADH + Pyruvate  (cytosol)
   Genes: WIU_RS15740 or WP_000433462.1
   MetaNetX MNXR3470

25. Citrate Lyase (CITL), EC 4.1.3.6
   Citrate → Acetate + Oxaloacetate  (cytosol)
   Genes: WIU_RS19805 or WIU_RS19810 or WIU_RS19800
   Rhea 10763; KEGG R00362; MetaNetX MNXR96731

26. succinate dehyrdogenase (SUCD4), EC 1.3.99.1
   FADH2 + Ubiquinone-8 ⇌ FAD + Ubiquinol-8  (cytosol)
   Genes: ((WIU_RS19235 or WIU_RS02080) and (WP_000775540.1 or WIU_RS01825 or WIU_RS02075 or WIU_RS19240)) or WIU_RS19250 or WIU_RS19245
   MetaNetX MNXR84240